AGORA2 Klebsiella pneumoniae subsp pneumoniae KPNIH21: Taurine and hypotaurine metabolism
Organism: Klebsiella pneumoniae subsp pneumoniae KPNIH21
3 reactions and 7 genes.
Reactions are grouped by the subsystem they have in other AGORA2 strains.

- L-cysteate(1-) + H+ => CO2 + Taurine in the cytoplasm. 3-Sulfoalanine Carboxy-Lyase (EC 4.1.1.15, 4.1.1.29), encoded by WP_002916576.1.
- L-arginine + Taurine <=> Ornithine + Taurocyamine in the cytoplasm. L-arginine:taurine amidinotransferase, encoded by KPNIH21_RS14395 or KPNIH21_RS17780 or KPNIH21_RS04385 or WP_002887897.1 or WP_002913732.1.
- H2O + Hypotaurine + NAD+ <=> H+ + NADH + Taurine in the cytoplasm. Hypotaurine:NAD+ Oxidoreductase, encoded by WP_002921271.1.

Genes: WP_002916576.1, KPNIH21_RS14395, KPNIH21_RS17780, KPNIH21_RS04385, WP_002887897.1, WP_002913732.1, WP_002921271.1